Ribosome - Xylella fastidiosa 9a5c
KEGG pathway xfa03010
Organism: Xylella fastidiosa 9a5c (Prokaryotes > Bacteria > other Gammaproteobacteria > Xylella)
Projected from a reference pathway through KEGG orthologs, so not all of it need apply to this organism.
Class: Genetic Information Processing > Translation

Genes
- XF_2438: 30S ribosomal protein S1 [K02945]
- XF_2580: 30S ribosomal protein S2 [K02967]
- XF_1158: 30S ribosomal protein S3 [K02982]
- XF_1175: 30S ribosomal protein S4 [K02986]
- XF_1169: 30S ribosomal protein S5 [K02988]
- XF_2561: 30S ribosomal protein S6 [K02990]
- XF_2630: 30S ribosomal protein S7 [K02992]
- XF_1166: 30S ribosomal protein S8 [K02994]
- XF_1536: 30S ribosomal protein S9 [K02996]
- XF_1151: 30S ribosomal protein S10 [K02946]
- XF_1174: 30S ribosomal protein S11 [K02948]
- XF_2631: 30S ribosomal protein S12 [K02950]
- XF_1173: 30S ribosomal protein S13 [K02952]
- XF_1165: 30S ribosomal protein S14 [K02954]
- XF_0238: 30S ribosomal protein S15 [K02956]
- XF_0107: 30S ribosomal protein S16 [K02959]
- XF_1161: 30S ribosomal protein S17 [K02961]
- XF_2560: 30S ribosomal protein S18 [K02963]
- XF_1156: 30S ribosomal protein S19 [K02965]
- XF_2421: 30S ribosomal protein S20 [K02968]
- XF_0434: 30S ribosomal protein S21 [K02970]
- XF_2636: 50S ribosomal protein L1 [K02863]
- XF_1155: 50S ribosomal protein L2 [K02886]
- XF_1152: 50S ribosomal protein L3 [K02906]
- XF_1153: 50S ribosomal protein L4 [K02926]
- XF_1164: 50S ribosomal protein L5 [K02931]
- XF_1167: 50S ribosomal protein L6 [K02933]
- XF_2634: 50S ribosomal protein L7/L12 [K02935]
- XF_2559: 50S ribosomal protein L9 [K02939]
- XF_2635: 50S ribosomal protein L10 [K02864]
- XF_2637: 50S ribosomal protein L11 [K02867]
- XF_1537: 50S ribosomal protein L13 [K02871]
- XF_1162: 50S ribosomal protein L14 [K02874]
- XF_1171: 50S ribosomal protein L15 [K02876]
- XF_1159: 50S ribosomal protein L16 [K02878]
- XF_1177: 50S ribosomal protein L17 [K02879]
- XF_1168: 50S ribosomal protein L18 [K02881]
- XF_0110: 50S ribosomal protein L19 [K02884]
- XF_0740: 50S ribosomal protein L20 [K02887]
- XF_2424: 50S ribosomal protein L21 [K02888]
- XF_1157: 50S ribosomal protein L22 [K02890]
- XF_1154: 50S ribosomal protein L23 [K02892]
- XF_1163: 50S ribosomal protein L24 [K02895]
- XF_2643: 50S ribosomal protein L25 [K02897]
- XF_2423: 50S ribosomal protein L27 [K02899]
- XF_1206: 50S ribosomal protein L28 [K02902]
- XF_1160: 50S ribosomal protein L29 [K02904]
- XF_1170: 50S ribosomal protein L30 [K02907]
- XF_1534: 50S ribosomal protein L31 [K02909]
- XF_1816: 50S ribosomal protein L32 [K02911]
- XF_1207: 50S ribosomal protein L33 [K02913]
- XF_2782: 50S ribosomal protein L34 [K02914]
- XF_0739: 50S ribosomal protein L35 [K02916]
- XF_2440: 50S ribosomal protein L36 [K02919]
- XF_r04: 16S ribosomal RNA [K01977]
- XF_r01: 16S ribosomal RNA [K01977]
- XF_r05: 23S ribosomal RNA [K01980]
- XF_r02: 23S ribosomal RNA [K01980]
- XF_r06: 5S ribosomal RNA [K01985]
- XF_r03: 5S ribosomal RNA [K01985]
